Pathway: Fatty acid metabolism - Edwardsiella piscicida EIB202
KEGG pathway etr01212
Organism: Edwardsiella piscicida EIB202 (Prokaryotes > Bacteria > Enterobacteria > Edwardsiella)
Genes are placed on KEGG's reference pathway by orthology. The organism may not use every step.
Class: Pathway map

[Fatty acid biosynthesis, elongation (module M00083, complete in this genome)]
1. Acetyl-[acyl-carrier protein] + Malonyl-[acyl-carrier protein] => Acetoacetyl-[acp]. Acetyl-[acyl-carrier protein] + Malonyl-[acyl-carrier protein] <=> Acetoacetyl-[acp] + CO2 + Acyl-carrier protein (R04355, EC 2.3.1.179, 2.3.1.41). Catalysed by 3-oxoacyl-[acyl-carrier-protein] synthase I: ETAE_0826, ETAE_2421; 3-oxoacyl-[acyl-carrier-protein] synthase II: fabF1 (ETAE_0823), fabF2 (ETAE_2097).
2. Acetoacetyl-[acp] => (3R)-3-Hydroxybutanoyl-[acyl-carrier protein]. (3R)-3-Hydroxybutanoyl-[acyl-carrier protein] + NADP+ <=> Acetoacetyl-[acp] + NADPH + H+ (R04533, EC 1.1.1.100). Catalysed by 3-oxoacyl-[acyl-carrier protein] reductase: fabG1 (ETAE_0824), fabG2 (ETAE_2099), fabG3 (ETAE_2407).
3. (3R)-3-Hydroxybutanoyl-[acyl-carrier protein] => But-2-enoyl-[acyl-carrier protein]. (3R)-3-Hydroxybutanoyl-[acyl-carrier protein] <=> But-2-enoyl-[acyl-carrier protein] + H2O (R04428, EC 4.2.1.59). Catalysed by 3-hydroxyacyl-[acyl-carrier protein] dehydratase / trans-2-decenoyl-[acyl-carrier protein] isomerase: fabA (ETAE_1264); 3-hydroxyacyl-[acyl-carrier-protein] dehydratase: fabZ (ETAE_0748).
4. But-2-enoyl-[acyl-carrier protein] => Butyryl-[acp]. Butyryl-[acp] + NAD+ <=> But-2-enoyl-[acyl-carrier protein] + NADH + H+ (R04429, EC 1.3.1.9). Catalysed by enoyl-[acyl-carrier protein] reductase / trans-2-enoyl-CoA reductase (NAD+): ETAE_1876.
5. Butyryl-[acp] + Malonyl-[acyl-carrier protein] => 3-Oxohexanoyl-[acp]. Butyryl-[acp] + Malonyl-[acyl-carrier protein] <=> 3-Oxohexanoyl-[acp] + CO2 + Acyl-carrier protein (R04952, EC 2.3.1.179, 2.3.1.41). Catalysed by 3-oxoacyl-[acyl-carrier-protein] synthase I: ETAE_0826, ETAE_2421; 3-oxoacyl-[acyl-carrier-protein] synthase II: fabF1, fabF2.
6. 3-Oxohexanoyl-[acp] => (3R)-3-Hydroxyhexanoyl-[acyl-carrier protein]. (3R)-3-Hydroxyhexanoyl-[acyl-carrier protein] + NADP+ <=> 3-Oxohexanoyl-[acp] + NADPH + H+ (R04953, EC 1.1.1.100). Catalysed by 3-oxoacyl-[acyl-carrier protein] reductase: fabG1, fabG2, fabG3.
7. (3R)-3-Hydroxyhexanoyl-[acyl-carrier protein] => trans-Hex-2-enoyl-[acp]. (3R)-3-Hydroxyhexanoyl-[acyl-carrier protein] <=> trans-Hex-2-enoyl-[acp] + H2O (R04954, EC 4.2.1.59). Catalysed by 3-hydroxyacyl-[acyl-carrier protein] dehydratase / trans-2-decenoyl-[acyl-carrier protein] isomerase: fabA; 3-hydroxyacyl-[acyl-carrier-protein] dehydratase: fabZ.
8. trans-Hex-2-enoyl-[acp] => Hexanoyl-[acp]. Hexanoyl-[acp] + NAD+ <=> trans-Hex-2-enoyl-[acp] + NADH + H+ (R04955, EC 1.3.1.9). Catalysed by enoyl-[acyl-carrier protein] reductase / trans-2-enoyl-CoA reductase (NAD+): ETAE_1876.
9. Hexanoyl-[acp] + Malonyl-[acyl-carrier protein] => 3-Oxooctanoyl-[acp]. Hexanoyl-[acp] + Malonyl-[acyl-carrier protein] <=> 3-Oxooctanoyl-[acp] + CO2 + Acyl-carrier protein (R04957, EC 2.3.1.179, 2.3.1.41). Catalysed by 3-oxoacyl-[acyl-carrier-protein] synthase I: ETAE_0826, ETAE_2421; 3-oxoacyl-[acyl-carrier-protein] synthase II: fabF1, fabF2.
10. 3-Oxooctanoyl-[acp] => (3R)-3-Hydroxyoctanoyl-[acyl-carrier protein]. (3R)-3-Hydroxyoctanoyl-[acyl-carrier protein] + NADP+ <=> 3-Oxooctanoyl-[acp] + NADPH + H+ (R04536, EC 1.1.1.100). Catalysed by 3-oxoacyl-[acyl-carrier protein] reductase: fabG1, fabG2, fabG3.
11. (3R)-3-Hydroxyoctanoyl-[acyl-carrier protein] => trans-Oct-2-enoyl-[acp]. (3R)-3-Hydroxyoctanoyl-[acyl-carrier protein] <=> trans-Oct-2-enoyl-[acp] + H2O (R04537, EC 4.2.1.59). Catalysed by 3-hydroxyacyl-[acyl-carrier protein] dehydratase / trans-2-decenoyl-[acyl-carrier protein] isomerase: fabA; 3-hydroxyacyl-[acyl-carrier-protein] dehydratase: fabZ.
12. trans-Oct-2-enoyl-[acp] => Octanoyl-[acp]. Octanoyl-[acp] + NAD+ <=> trans-Oct-2-enoyl-[acp] + NADH + H+ (R04958, EC 1.3.1.9). Catalysed by enoyl-[acyl-carrier protein] reductase / trans-2-enoyl-CoA reductase (NAD+): ETAE_1876.
13. Octanoyl-[acp] + Malonyl-[acyl-carrier protein] => 3-Oxodecanoyl-[acp]. Octanoyl-[acp] + Malonyl-[acyl-carrier protein] <=> 3-Oxodecanoyl-[acp] + CO2 + Acyl-carrier protein (R04960, EC 2.3.1.179, 2.3.1.41). Catalysed by 3-oxoacyl-[acyl-carrier-protein] synthase I: ETAE_0826, ETAE_2421; 3-oxoacyl-[acyl-carrier-protein] synthase II: fabF1, fabF2.
14. 3-Oxodecanoyl-[acp] => (3R)-3-Hydroxydecanoyl-[acyl-carrier protein]. (3R)-3-Hydroxydecanoyl-[acyl-carrier protein] + NADP+ <=> 3-Oxodecanoyl-[acp] + NADPH (R04534, EC 1.1.1.100). Catalysed by 3-oxoacyl-[acyl-carrier protein] reductase: fabG1, fabG2, fabG3.
15. (3R)-3-Hydroxydecanoyl-[acyl-carrier protein] => trans-Dec-2-enoyl-[acp]. (3R)-3-Hydroxydecanoyl-[acyl-carrier protein] <=> trans-Dec-2-enoyl-[acp] + H2O (R04535, EC 4.2.1.59). Catalysed by 3-hydroxyacyl-[acyl-carrier protein] dehydratase / trans-2-decenoyl-[acyl-carrier protein] isomerase: fabA; 3-hydroxyacyl-[acyl-carrier-protein] dehydratase: fabZ.
16. trans-Dec-2-enoyl-[acp] => Decanoyl-[acp]. Decanoyl-[acp] + NAD+ <=> trans-Dec-2-enoyl-[acp] + NADH + H+ (R04961, EC 1.3.1.9). Catalysed by enoyl-[acyl-carrier protein] reductase / trans-2-enoyl-CoA reductase (NAD+): ETAE_1876.
17. Decanoyl-[acp] + Malonyl-[acyl-carrier protein] => 3-Oxododecanoyl-[acp]. Decanoyl-[acp] + Malonyl-[acyl-carrier protein] <=> 3-Oxododecanoyl-[acp] + CO2 + Acyl-carrier protein (R04963, EC 2.3.1.179, 2.3.1.41). Catalysed by 3-oxoacyl-[acyl-carrier-protein] synthase I: ETAE_0826, ETAE_2421; 3-oxoacyl-[acyl-carrier-protein] synthase II: fabF1, fabF2.
18. 3-Oxododecanoyl-[acp] => (3R)-3-Hydroxydodecanoyl-[acyl-carrier protein]. (3R)-3-Hydroxydodecanoyl-[acyl-carrier protein] + NADP+ <=> 3-Oxododecanoyl-[acp] + NADPH + H+ (R04964, EC 1.1.1.100). Catalysed by 3-oxoacyl-[acyl-carrier protein] reductase: fabG1, fabG2, fabG3.
19. (3R)-3-Hydroxydodecanoyl-[acyl-carrier protein] => trans-Dodec-2-enoyl-[acp]. (3R)-3-Hydroxydodecanoyl-[acyl-carrier protein] <=> trans-Dodec-2-enoyl-[acp] + H2O (R04965, EC 4.2.1.59). Catalysed by 3-hydroxyacyl-[acyl-carrier protein] dehydratase / trans-2-decenoyl-[acyl-carrier protein] isomerase: fabA; 3-hydroxyacyl-[acyl-carrier-protein] dehydratase: fabZ.
20. trans-Dodec-2-enoyl-[acp] => Dodecanoyl-[acyl-carrier protein]. Dodecanoyl-[acyl-carrier protein] + NAD+ <=> trans-Dodec-2-enoyl-[acp] + NADH + H+ (R04724, EC 1.3.1.9). Catalysed by enoyl-[acyl-carrier protein] reductase / trans-2-enoyl-CoA reductase (NAD+): ETAE_1876.
21. Dodecanoyl-[acyl-carrier protein] + Malonyl-[acyl-carrier protein] => 3-Oxotetradecanoyl-[acp]. Dodecanoyl-[acyl-carrier protein] + Malonyl-[acyl-carrier protein] <=> 3-Oxotetradecanoyl-[acp] + CO2 + Acyl-carrier protein (R04726, EC 2.3.1.179, 2.3.1.41). Catalysed by 3-oxoacyl-[acyl-carrier-protein] synthase I: ETAE_0826, ETAE_2421; 3-oxoacyl-[acyl-carrier-protein] synthase II: fabF1, fabF2.
22. 3-Oxotetradecanoyl-[acp] => (3R)-3-Hydroxytetradecanoyl-[acyl-carrier protein]. (3R)-3-Hydroxytetradecanoyl-[acyl-carrier protein] + NADP+ <=> 3-Oxotetradecanoyl-[acp] + NADPH + H+ (R04566, EC 1.1.1.100). Catalysed by 3-oxoacyl-[acyl-carrier protein] reductase: fabG1, fabG2, fabG3.
23. (3R)-3-Hydroxytetradecanoyl-[acyl-carrier protein] => trans-Tetradec-2-enoyl-[acp]. (3R)-3-Hydroxytetradecanoyl-[acyl-carrier protein] <=> trans-Tetradec-2-enoyl-[acp] + H2O (R04568, EC 4.2.1.59). Catalysed by 3-hydroxyacyl-[acyl-carrier protein] dehydratase / trans-2-decenoyl-[acyl-carrier protein] isomerase: fabA; 3-hydroxyacyl-[acyl-carrier-protein] dehydratase: fabZ.
24. trans-Tetradec-2-enoyl-[acp] => Tetradecanoyl-[acp]. Tetradecanoyl-[acp] + NAD+ <=> trans-Tetradec-2-enoyl-[acp] + NADH + H+ (R04966, EC 1.3.1.9). Catalysed by enoyl-[acyl-carrier protein] reductase / trans-2-enoyl-CoA reductase (NAD+): ETAE_1876.
25. Tetradecanoyl-[acp] + Malonyl-[acyl-carrier protein] => 3-Oxohexadecanoyl-[acp]. Tetradecanoyl-[acp] + Malonyl-[acyl-carrier protein] <=> 3-Oxohexadecanoyl-[acp] + CO2 + Acyl-carrier protein (R04968, EC 2.3.1.179, 2.3.1.41). Catalysed by 3-oxoacyl-[acyl-carrier-protein] synthase I: ETAE_0826, ETAE_2421; 3-oxoacyl-[acyl-carrier-protein] synthase II: fabF1, fabF2.
26. 3-Oxohexadecanoyl-[acp] => (3R)-3-Hydroxypalmitoyl-[acyl-carrier protein]. (3R)-3-Hydroxypalmitoyl-[acyl-carrier protein] + NADP+ <=> 3-Oxohexadecanoyl-[acp] + NADPH + H+ (R04543, EC 1.1.1.100). Catalysed by 3-oxoacyl-[acyl-carrier protein] reductase: fabG1, fabG2, fabG3.
27. (3R)-3-Hydroxypalmitoyl-[acyl-carrier protein] => trans-Hexadec-2-enoyl-[acp]. (3R)-3-Hydroxypalmitoyl-[acyl-carrier protein] <=> trans-Hexadec-2-enoyl-[acp] + H2O (R04544, EC 4.2.1.59). Catalysed by 3-hydroxyacyl-[acyl-carrier protein] dehydratase / trans-2-decenoyl-[acyl-carrier protein] isomerase: fabA; 3-hydroxyacyl-[acyl-carrier-protein] dehydratase: fabZ.
28. trans-Hexadec-2-enoyl-[acp] => Hexadecanoyl-[acp]. Hexadecanoyl-[acp] + NAD+ <=> trans-Hexadec-2-enoyl-[acp] + NADH + H+ (R04969, EC 1.3.1.9). Catalysed by enoyl-[acyl-carrier protein] reductase / trans-2-enoyl-CoA reductase (NAD+): ETAE_1876.

[Fatty acid biosynthesis, initiation (module M00082, complete in this genome)]
1. Acetyl-CoA => Malonyl-CoA. ATP + Acetyl-CoA + HCO3- <=> ADP + Orthophosphate + Malonyl-CoA (R00742, EC 6.4.1.2). Catalysed by acetyl-CoA carboxylase, biotin carboxylase subunit: accC (ETAE_3146); acetyl-CoA carboxylase carboxyl transferase subunit alpha: accA (ETAE_0753); acetyl-CoA carboxylase carboxyl transferase subunit beta: accD (ETAE_2413); acetyl-CoA carboxylase biotin carboxyl carrier protein: accB (ETAE_3145).
2. Malonyl-CoA => Malonyl-[acyl-carrier protein]. Malonyl-CoA + Acyl-carrier protein <=> CoA + Malonyl-[acyl-carrier protein] (R01626, EC 2.3.1.39). Catalysed by [acyl-carrier-protein] S-malonyltransferase: fabD (ETAE_2100).
3. From the substrate of step 1: Acetyl-CoA => Acetyl-[acyl-carrier protein]. Reaction R01624. No gene is listed for this step.
4. Acetyl-[acyl-carrier protein] + Malonyl-[acyl-carrier protein] => Acetoacetyl-[acp]. Reaction R04355 (ETAE_0826, ETAE_2421, fabF1, fabF2), as in step 1 of module M00083.
Alternative to steps 3-4: Acetyl-CoA + Malonyl-[acyl-carrier protein] => Acetoacetyl-[acp]. Acetyl-CoA + Malonyl-[acyl-carrier protein] <=> Acetoacetyl-[acp] + CoA + CO2 (R10707, EC 2.3.1.180). Catalysed by 3-oxoacyl-[acyl-carrier-protein] synthase III: fabH (ETAE_2101).

[Further reactions]
3-Oxohexanoyl-CoA <=> Butanoyl-CoA + Acetyl-CoA. Acetyl-CoA + Butanoyl-CoA <=> CoA + 3-Oxohexanoyl-CoA (R01177, EC 2.3.1.9). Catalysed by acetyl-CoA C-acetyltransferase: ETAE_2015, ETAE_2121.
Acetoacetyl-CoA <=> Acetyl-CoA. 2 Acetyl-CoA <=> CoA + Acetoacetyl-CoA (R00238, EC 2.3.1.9). Catalysed by acetyl-CoA C-acetyltransferase: ETAE_2015, ETAE_2121.
Hexadecanoic acid => Palmitoyl-CoA. ATP + Hexadecanoic acid + CoA <=> AMP + Palmitoyl-CoA + Diphosphate (R01280, EC 6.2.1.3). Catalysed by long-chain-fatty-acid---CoA ligase: ETAE_0624, fadD (ETAE_1459).
Hexadecanoyl-[acp] => 3-Oxostearoyl-[acp]. Hexadecanoyl-[acp] + Malonyl-[acyl-carrier protein] <=> 3-Oxostearoyl-[acp] + Acyl-carrier protein + CO2 (R07762, EC 2.3.1.179, 2.3.1.41). Catalysed by 3-oxoacyl-[acyl-carrier-protein] synthase I: ETAE_0826, ETAE_2421; 3-oxoacyl-[acyl-carrier-protein] synthase II: fabF1, fabF2.
3-Oxostearoyl-[acp] => (3R)-3-Hydroxyoctadecanoyl-[acyl-carrier protein]. 3-Oxostearoyl-[acp] + NADPH + H+ <=> (3R)-3-Hydroxyoctadecanoyl-[acyl-carrier protein] + NADP+ (R07763, EC 1.1.1.100). Catalysed by 3-oxoacyl-[acyl-carrier protein] reductase: fabG1, fabG2, fabG3.
(3R)-3-Hydroxyoctadecanoyl-[acyl-carrier protein] => (2E)-Octadecenoyl-[acp]. (3R)-3-Hydroxyoctadecanoyl-[acyl-carrier protein] <=> (2E)-Octadecenoyl-[acp] + H2O (R07764, EC 2.3.1.-, 4.2.1.-). Catalysed by 3-hydroxyacyl-[acyl-carrier-protein] dehydratase: fabZ.

[Modules complete in this genome]
beta-Oxidation, acyl-CoA synthesis (M00086)
Fatty acid biosynthesis, initiation (M00082)
Fatty acid biosynthesis, elongation (M00083)
